De Novo Triacylglycerol Biosynthesis TG(14:0/18:2(9Z,12Z)/22:5(4Z,7Z,10Z,13Z,16Z)) (SMP0072872, PW073888)

Organism: Bos taurus
Category: Metabolic

Summary
A triglyceride (TG, triacylglycerol, TAG, or triacylglyceride) is an ester derived from glycerol and three fatty acids. Triglycerides are the main constituents of body fat in humans and other animals, as well as vegetable fat. They are also present in the blood to enable the bidirectional transference of adipose fat and blood glucose from the liver, and are a major component of human skin oils (Wikipedia). De novo biosynthesis of triglycerides is also known as the phosphatidic acid pathway, and it is mainly associated with the liver and adipose tissue. All membrane-localized enzymes are coloured dark green in the image. First, dihydroxyacetone phosphate (or glycerone phosphate) from glycolysis is used by the cytosolic enzyme glycerol-3-phosphate dehydrogenase [NAD(+)] to synthesize sn-glycerol 3-phosphate. Second, the mitochondrial outer membrane enzyme glycerol-3-phosphate acyltransferase esterifies an acyl-group to the sn-1 position of sn-glycerol 3-phosphate to form 1-acyl-sn-glycerol 3-phosphate (lysophosphatidic acid or LPA). The next three steps are localized to the endoplasmic reticulum membrane. The enzyme 1-acyl-sn-glycerol-3-phosphate acyltransferase converts LPA into phosphatidic acid (1,2-diacyl-sn-glycerol 3-phosphate) by esterifying an acyl-group to the sn-2 position of the glycerol backbone. Next, magnesium-dependent phosphatidate phosphatase catalyzes the conversion of phosphatidic acid into diacylglycerol. Last, the enzyme diacylglycerol O-acyltransferase synthesizes triacylglycerol from diacylglycerol and a fatty acyl-CoA.

Reactions and transport
1. NADH + Dihydroxyacetone phosphate + Hydrogen Ion => NAD + Glycerol 3-phosphate; catalysed by Glycerol-3-phosphate dehydrogenase [NAD(+)], cytoplasmic (GPD1)
2. Tetradecanoyl-CoA + Glycerol 3-phosphate => Coenzyme A + LPA(14:0/0:0); catalysed by Dihydroxyacetone phosphate acyltransferase (GNPAT)
3. Transport: LPA(14:0/0:0) [Mitochondrial Outer Membrane] => LPA(14:0/0:0) [Endoplasmic Reticulum Membrane]
4. Linoleoyl-CoA + LPA(14:0/0:0) => Coenzyme A + PA(14:0/18:2(9Z,12Z)); catalysed by 1-acyl-sn-glycerol-3-phosphate acyltransferase alpha (AGPAT1)
5. Water + PA(14:0/18:2(9Z,12Z)) => DG(14:0/18:2(9Z,12Z)/0:0) + Phosphate; catalysed by Lipin 1 (LPIN1)
6. Osbondoyl-CoA + DG(14:0/18:2(9Z,12Z)/0:0) => Coenzyme A + TG(14:0/18:2(9Z,12Z)/22:5(4Z,7Z,10Z,13Z,16Z)); catalysed by Diacylglycerol O-acyltransferase 1 (DGAT1)

Linked pathways
Glycolysis via Dihydroxyacetone phosphate

Proteins
Glycerol-3-phosphate dehydrogenase [NAD(+)], cytoplasmic (GPD1, Q5EA88); Dihydroxyacetone phosphate acyltransferase (GNPAT, A4IF87); Lipin 1 (LPIN1, E1BPE8); Diacylglycerol O-acyltransferase 1 (DGAT1, Q8MK44); 1-acyl-sn-glycerol-3-phosphate acyltransferase alpha (AGPAT1, Q95JH2)

Metabolites
Coenzyme A; DG(14:0/18:2(9Z,12Z)/0:0); Dihydroxyacetone phosphate; Glycerol 3-phosphate; Hydrogen Ion; LPA(14:0/0:0); Linoleoyl-CoA; NAD; NADH; Osbondoyl-CoA; PA(14:0/18:2(9Z,12Z)); Phosphate; TG(14:0/18:2(9Z,12Z)/22:5(4Z,7Z,10Z,13Z,16Z)); Tetradecanoyl-CoA; Water